Microbial metabolism in diverse environments - Rhodothermus marinus SG0.5JP17-172 (part 2 of 2)
KEGG pathway rmg01120
Organism: Rhodothermus marinus SG0.5JP17-172 (Prokaryotes > Bacteria > Rhodothermota > Rhodothermus)
The steps and any description are KEGG's general ones. This genome's genes are matched to them by orthology.

[Further reactions]
- Sulfate <=> Adenylyl sulfate. ATP + Sulfate <=> Diphosphate + Adenylyl sulfate (R00529, EC 2.7.7.4). Catalysed by sulfate adenylyltransferase: Rhom172_1811.
- 3'-Phosphoadenylyl sulfate <=> Sulfite. Thioredoxin + 3'-Phosphoadenylyl sulfate <=> Thioredoxin disulfide + Sulfite + Adenosine 3',5'-bisphosphate (R02021, EC 1.8.4.8). Catalysed by phosphoadenosine phosphosulfate reductase: Rhom172_2355.
- Nitrite <=> Ammonia. Ammonia + 2 H2O + 6 Oxidized ferredoxin <=> Nitrite + 6 Reduced ferredoxin + 6 H+ (R00790, EC 1.7.7.1). Catalysed by ferredoxin-nitrite reductase: Rhom172_2354.
- Nitrite <=> Ammonia. Ammonia + 2 H2O + 6 Ferricytochrome c <=> Nitrite + 6 Ferrocytochrome c + 6 H+ (R05712, EC 1.7.2.2). Catalysed by cytochrome c nitrite reductase small subunit: Rhom172_0413.
- Acetaldehyde <=> Acetate. Acetaldehyde + NAD+ + H2O <=> Acetate + NADH + H+ (R00710, EC 1.2.1.3). Catalysed by aldehyde dehydrogenase (NAD+): Rhom172_2061.
- Glycolate <=> Glyoxylate. Glycolate + NAD+ <=> Glyoxylate + NADH + H+ (R00717, EC 1.1.1.26). Catalysed by glyoxylate reductase: Rhom172_2151.
- Succinate + 2-Hydroxy-2,4-pentadienoate <=> 2-Hydroxy-6-oxonona-2,4-diene-1,9-dioate. 2-Hydroxy-2,4-pentadienoate + Succinate <=> 2-Hydroxy-6-oxonona-2,4-diene-1,9-dioate + H2O (R02603, EC 3.7.1.14). Catalysed by 2-hydroxy-6-oxonona-2,4-dienedioate hydrolase: Rhom172_0377.
- (S)-Malate <=> Glyoxylate. (S)-Malate + CoA <=> Acetyl-CoA + H2O + Glyoxylate (R00472, EC 2.3.3.9). Catalysed by malate synthase: Rhom172_0711.
- Pyruvate <=> Phosphoenolpyruvate. ATP + Pyruvate <=> ADP + Phosphoenolpyruvate (R00200, EC 2.7.1.40). Catalysed by pyruvate kinase: Rhom172_2049.
- Pyruvate <=> Acetyl-CoA. Pyruvate + CoA + NAD+ <=> Acetyl-CoA + CO2 + NADH + H+ (R00209, EC 1.2.1.104). Catalysed by pyruvate dehydrogenase E1 component subunit alpha: Rhom172_1453; pyruvate dehydrogenase E1 component subunit beta: Rhom172_1452; dihydrolipoyl dehydrogenase: Rhom172_0892; pyruvate dehydrogenase E2 component (dihydrolipoyllysine-residue acetyltransferase): Rhom172_1451, Rhom172_2410.
- Succinate semialdehyde <=> Succinate. Succinate semialdehyde + NAD+ + H2O <=> Succinate + NADH + H+ (R00713, EC 1.2.1.16). Catalysed by succinate-semialdehyde dehydrogenase / glutarate-semialdehyde dehydrogenase: Rhom172_0856.
- Succinate semialdehyde <=> Succinate. Succinate semialdehyde + NADP+ + H2O <=> Succinate + NADPH + H+ (R00714, EC 1.2.1.16, 1.2.1.79). Catalysed by succinate-semialdehyde dehydrogenase / glutarate-semialdehyde dehydrogenase: Rhom172_0856.
- (S)-3-Hydroxybutanoyl-CoA <=> Acetoacetyl-CoA. (S)-3-Hydroxybutanoyl-CoA + NADP+ <=> Acetoacetyl-CoA + NADPH + H+ (R01976, EC 1.1.1.157). Catalysed by 3-hydroxybutyryl-CoA dehydrogenase: Rhom172_1240, Rhom172_2129.
- L-Glutamate <=> L-Glutamine. 2 L-Glutamate + NADP+ <=> L-Glutamine + 2-Oxoglutarate + NADPH + H+ (R00114, EC 1.4.1.13). Catalysed by glutamate synthase (NADPH) large chain: Rhom172_1304; glutamate synthase (NADPH) small chain: Rhom172_1305.
- L-Glutamate <=> 2-Oxoglutarate. L-Glutamate + NAD+ + H2O <=> 2-Oxoglutarate + Ammonia + NADH + H+ (R00243, EC 1.4.1.3). Catalysed by glutamate dehydrogenase (NAD(P)+): Rhom172_0743.
- 2-Oxoglutarate <=> Succinyl-CoA. 2-Oxoglutarate + CoA + NAD+ <=> Succinyl-CoA + CO2 + NADH + H+ (R08549, EC 1.2.1.105). Catalysed by dihydrolipoyl dehydrogenase: Rhom172_0892; multifunctional 2-oxoglutarate metabolism enzyme: Rhom172_2369.
- L-Glutamate <=> L-Glutamyl-tRNA(Glu). tRNA(Glu) + L-Glutamate + ATP <=> L-Glutamyl-tRNA(Glu) + Diphosphate + AMP (R05578, EC 6.1.1.17). Catalysed by glutamyl-tRNA synthetase: Rhom172_1332.
- L-Glutamyl-tRNA(Glu) <=> (S)-4-Amino-5-oxopentanoate. L-Glutamyl-tRNA(Glu) + NADPH + H+ <=> (S)-4-Amino-5-oxopentanoate + tRNA(Glu) + NADP+ (R04109, EC 1.2.1.70). Catalysed by glutamyl-tRNA reductase: Rhom172_0973.
- (S)-4-Amino-5-oxopentanoate <=> 5-Aminolevulinate. 5-Aminolevulinate <=> (S)-4-Amino-5-oxopentanoate (R02272, EC 5.4.3.8). Catalysed by glutamate-1-semialdehyde 2,1-aminomutase: Rhom172_1614.
- 5-Aminolevulinate <=> Porphobilinogen. 2 5-Aminolevulinate <=> Porphobilinogen + 2 H2O (R00036, EC 4.2.1.24). Catalysed by porphobilinogen synthase: Rhom172_2076.
- Porphobilinogen <=> Hydroxymethylbilane. 4 Porphobilinogen + H2O <=> Hydroxymethylbilane + 4 Ammonia (R00084, EC 2.5.1.61). Catalysed by hydroxymethylbilane synthase: Rhom172_0974.
- Hydroxymethylbilane <=> Uroporphyrinogen III. Hydroxymethylbilane <=> Uroporphyrinogen III + H2O (R03165, EC 4.2.1.75). Catalysed by uroporphyrinogen-III synthase: Rhom172_0975.
- Uroporphyrinogen III <=> Precorrin 2. 2 S-Adenosyl-L-methionine + Uroporphyrinogen III <=> 2 S-Adenosyl-L-homocysteine + Precorrin 2 (R03194, EC 2.1.1.107). Catalysed by uroporphyrin-III C-methyltransferase: Rhom172_1118.
- Isocitrate <=> Glyoxylate. Isocitrate <=> Succinate + Glyoxylate (R00479, EC 4.1.3.1). Catalysed by isocitrate/methylisocitrate lyase: Rhom172_0626.
- 3-Phospho-D-glycerate <=> 3-Phosphonooxypyruvate. 3-Phospho-D-glycerate + NAD+ <=> 3-Phosphonooxypyruvate + NADH + H+ (R01513, EC 1.1.1.95). Catalysed by D-3-phosphoglycerate dehydrogenase / 2-oxoglutarate reductase: Rhom172_0700, Rhom172_1532.
- Glycerone phosphate <=> Methylglyoxal. Glycerone phosphate <=> Methylglyoxal + Orthophosphate (R01016, EC 4.2.3.3). Catalysed by methylglyoxal synthase: Rhom172_2667.
- D-Fructose 6-phosphate <=> D-Fructose 1,6-bisphosphate. Diphosphate + D-Fructose 6-phosphate <=> Orthophosphate + D-Fructose 1,6-bisphosphate (R00764, EC 2.7.1.90). Catalysed by ATP-dependent phosphofructokinase / diphosphate-dependent phosphofructokinase: Rhom172_0277.
- D-Ribose 5-phosphate <=> 5-Phospho-alpha-D-ribose 1-diphosphate. ATP + D-Ribose 5-phosphate <=> AMP + 5-Phospho-alpha-D-ribose 1-diphosphate (R01049, EC 2.7.6.1). Catalysed by ribose-phosphate pyrophosphokinase: Rhom172_2415.
- L-Serine <=> 5,10-Methylenetetrahydromethanopterin. L-Serine + 5,6,7,8-Tetrahydromethanopterin <=> 5,10-Methylenetetrahydromethanopterin + Glycine + H2O (R09099, EC 2.1.2.1). Catalysed by glycine hydroxymethyltransferase: Rhom172_0125.
- 2-Phospho-D-glycerate <=> 3-Phospho-D-glycerate (R01518, EC 5.4.2.12). Catalysed by 2,3-bisphosphoglycerate-independent phosphoglycerate mutase: Rhom172_1792.
- alpha-D-Glucose 6-phosphate <=> beta-D-Fructose 6-phosphate (R02740, EC 5.3.1.9). Catalysed by glucose-6-phosphate isomerase: Rhom172_0033; glucose/mannose-6-phosphate isomerase: Rhom172_1281.
- 2,3-Dihydroxytoluene <=> 2-Hydroxy-6-keto-2,4-heptadienoate. 2,3-Dihydroxytoluene + Oxygen <=> 2-Hydroxy-6-keto-2,4-heptadienoate (R04089, EC 1.13.11.2). Catalysed by catechol 2,3-dioxygenase: Rhom172_2382.
- D-Gluconic acid <=> 6-Phospho-D-gluconate. ATP + D-Gluconic acid <=> ADP + 6-Phospho-D-gluconate (R01737, EC 2.7.1.12). Catalysed by gluconokinase: Rhom172_0559.
- 2-Dehydro-3-deoxy-D-gluconate <=> (4S)-4,6-Dihydroxy-2,5-dioxohexanoate. 2-Dehydro-3-deoxy-D-gluconate + NAD+ <=> (4S)-4,6-Dihydroxy-2,5-dioxohexanoate + NADH + H+ (R01542, EC 1.1.1.127). Catalysed by 2-dehydro-3-deoxy-D-gluconate 5-dehydrogenase: Rhom172_2388.
- L-Aspartate 4-semialdehyde <=> (2S,4S)-4-Hydroxy-2,3,4,5-tetrahydrodipicolinate. L-Aspartate 4-semialdehyde + Pyruvate <=> (2S,4S)-4-Hydroxy-2,3,4,5-tetrahydrodipicolinate + H2O (R10147, EC 4.3.3.7). Catalysed by 4-hydroxy-tetrahydrodipicolinate synthase: Rhom172_1128.
- 3-Hydroxypimeloyl-CoA <=> 3-Oxopimeloyl-CoA. 3-Hydroxypimeloyl-CoA + NAD+ <=> 3-Oxopimeloyl-CoA + NADH + H+ (R05305, EC 1.1.1.35). Catalysed by 3-hydroxyacyl-CoA dehydrogenase / enoyl-CoA hydratase / 3-hydroxybutyryl-CoA epimerase: Rhom172_1527; 3-hydroxyacyl-CoA dehydrogenase: Rhom172_1077.
- 3-Oxopimeloyl-CoA <=> Glutaryl-CoA. 3-Oxopimeloyl-CoA + CoA <=> Glutaryl-CoA + Acetyl-CoA (R05586, EC 2.3.1.16). Catalysed by acetyl-CoA acyltransferase: Rhom172_1078.
- D-Tagaturonate <=> D-Fructuronate (R11624, EC 5.1.2.7). Catalysed by tagaturonate epimerase: Rhom172_1589.
- Ammonia <=> L-Glutamine. ATP + L-Glutamate + Ammonia <=> ADP + Orthophosphate + L-Glutamine (R00253, EC 6.3.1.2). Catalysed by glutamine synthetase: Rhom172_0725, Rhom172_1501.
- Acrylic acid <=> Acrylamide. Acrylic acid + Ammonia <=> Acrylamide + H2O (R05551, EC 3.5.1.4). Catalysed by amidase: Rhom172_0669.
- 3'-Phosphoadenylyl sulfate <=> Adenylyl sulfate. 3'-Phosphoadenylyl sulfate + H2O <=> Adenylyl sulfate + Orthophosphate (R00508, EC 3.1.3.7). Catalysed by 3'(2'), 5'-bisphosphate nucleotidase: Rhom172_2419; bifunctional oligoribonuclease and PAP phosphatase NrnA: Rhom172_1073.
- O-Succinyl-L-homoserine + Hydrogen sulfide <=> L-Homocysteine + Succinate (R01288, EC 2.5.1.48). Catalysed by cystathionine gamma-synthase: Rhom172_0166, Rhom172_1119.
- Hydrogen sulfide <=> Polysulfide. n Hydrogen sulfide + n Quinone <=> Polysulfide + n Hydroquinone (R10152, EC 1.8.5.4). Catalysed by sulfide:quinone oxidoreductase: Rhom172_2591, Rhom172_2592.
- Thiosulfate <=> Sulfite. Thiosulfate + Cyanide ion <=> Sulfite + Thiocyanate (R01931, EC 2.8.1.1). Catalysed by thiosulfate/3-mercaptopyruvate sulfurtransferase: Rhom172_0170, Rhom172_1115, Rhom172_1883; thiosulfate sulfurtransferase: Rhom172_0245, Rhom172_0246.
- Parapyruvate <=> Pyruvate. Parapyruvate <=> 2 Pyruvate (R00008, EC 4.1.3.17). Catalysed by 4-hydroxy-4-methyl-2-oxoglutarate aldolase: Rhom172_1446.
- UDP-glucose <=> UDP-glucuronate. UDP-glucose + H2O + 2 NAD+ <=> UDP-glucuronate + 2 NADH + 2 H+ (R00286, EC 1.1.1.22). Catalysed by UDPglucose 6-dehydrogenase: Rhom172_1814.
- 4-Carboxy-4-hydroxy-2-oxoadipate <=> Pyruvate + Oxaloacetate. 4-Carboxy-4-hydroxy-2-oxoadipate <=> Oxaloacetate + Pyruvate (R00350, EC 4.1.3.17). Catalysed by 4-hydroxy-4-methyl-2-oxoglutarate aldolase: Rhom172_1446.
- Ethanol <=> Acetaldehyde. Ethanol + NAD+ <=> Acetaldehyde + NADH + H+ (R00754, EC 1.1.1.1). Catalysed by alcohol dehydrogenase, propanol-preferring: Rhom172_0119.
- D-Fructose 1-phosphate <=> Glycerone phosphate. D-Fructose 1-phosphate <=> Glycerone phosphate + D-Glyceraldehyde (R02568, EC 4.1.2.13). Catalysed by fructose-bisphosphate aldolase, class I: Rhom172_0771.
- alpha-D-Glucose <=> beta-D-Glucose (R01602, EC 5.1.3.3). Catalysed by aldose 1-epimerase: Rhom172_0471.
- beta-D-Glucose <=> beta-D-Glucose 6-phosphate. ATP + beta-D-Glucose <=> ADP + beta-D-Glucose 6-phosphate (R01600, EC 2.7.1.2). Catalysed by glucokinase: Rhom172_1096.
- alpha-D-Glucose <=> alpha-D-Glucose 6-phosphate. ATP + alpha-D-Glucose <=> ADP + alpha-D-Glucose 6-phosphate (R01786, EC 2.7.1.2). Catalysed by glucokinase: Rhom172_1096.
- Benzoyl phosphate <=> Benzoate. Benzoyl phosphate + H2O <=> Benzoate + Orthophosphate (R01421, EC 3.6.1.7). Catalysed by acylphosphatase: Rhom172_1768.
- D-Glucuronate <=> D-Fructuronate (R01482, EC 5.3.1.12). Catalysed by glucuronate isomerase: Rhom172_2302.
- Pyridoxamine <=> Pyridoxal. Pyridoxamine + H2O + Oxygen <=> Pyridoxal + Ammonia + Hydrogen peroxide (R01710, EC 1.4.3.5). Catalysed by pyridoxamine 5'-phosphate oxidase: Rhom172_0168.
- Pyridoxine <=> Pyridoxal. Pyridoxine + Oxygen <=> Pyridoxal + Hydrogen peroxide (R01711, EC 1.4.3.5). Catalysed by pyridoxamine 5'-phosphate oxidase: Rhom172_0168.
- L-Homoserine <=> O-Phospho-L-homoserine. ATP + L-Homoserine <=> ADP + O-Phospho-L-homoserine (R01771, EC 2.7.1.39). Catalysed by homoserine kinase: Rhom172_1306.
- O-Phospho-L-homoserine <=> L-Threonine. O-Phospho-L-homoserine + H2O <=> L-Threonine + Orthophosphate (R01466, EC 4.2.3.1). Catalysed by threonine synthase: Rhom172_1307.
- L-Threonine <=> Glycine. L-Threonine <=> Glycine + Acetaldehyde (R00751, EC 4.1.2.48). Catalysed by threonine aldolase: Rhom172_1696.
- L-Homoserine <=> L-Aspartate 4-semialdehyde. L-Homoserine + NAD+ <=> L-Aspartate 4-semialdehyde + NADH + H+ (R01773, EC 1.1.1.3). Catalysed by bifunctional aspartokinase / homoserine dehydrogenase 1: Rhom172_0653.
- L-Homoserine <=> L-Aspartate 4-semialdehyde. L-Homoserine + NADP+ <=> L-Aspartate 4-semialdehyde + NADPH + H+ (R01775, EC 1.1.1.3). Catalysed by bifunctional aspartokinase / homoserine dehydrogenase 1: Rhom172_0653.
- Pectin <=> Pectate. Pectin + n H2O <=> n Methanol + Pectate (R02362, EC 3.1.1.11). Catalysed by pectinesterase: Rhom172_2472.
- L-Rhamnose <=> L-Rhamnulose (R02437, EC 5.3.1.14). Catalysed by L-rhamnose isomerase / sugar isomerase: Rhom172_2191.
- L-Rhamnulose <=> L-Rhamnulose 1-phosphate. ATP + L-Rhamnulose <=> ADP + L-Rhamnulose 1-phosphate (R03014, EC 2.7.1.5). Catalysed by rhamnulokinase: Rhom172_2190.
- (S)-Lactate <=> Pyruvate. (S)-Lactate + NAD+ <=> Pyruvate + NADH + H+ (R00703, EC 1.1.1.27). Catalysed by L-lactate dehydrogenase: Rhom172_0130.
- LL-2,6-Diaminoheptanedioate <=> meso-2,6-Diaminoheptanedioate (R02735, EC 5.1.1.7). Catalysed by diaminopimelate epimerase: Rhom172_2127.
- meso-2,6-Diaminoheptanedioate <=> L-Lysine. meso-2,6-Diaminoheptanedioate <=> L-Lysine + CO2 (R00451, EC 4.1.1.20). Catalysed by bifunctional diaminopimelate decarboxylase / aspartate kinase: Rhom172_1130.
- D-Fructose <=> D-Fructose 1-phosphate. Protein N(pi)-phospho-L-histidine + D-Fructose <=> Protein histidine + D-Fructose 1-phosphate (R03232, EC 2.7.1.202). Catalysed by fructose PTS system EIIA component: Rhom172_1183.
- 3-Hydroxy-3-(4-methylpent-3-en-1-yl)glutaryl-CoA <=> 7-Methyl-3-oxo-6-octenoyl-CoA. 3-Hydroxy-3-(4-methylpent-3-en-1-yl)glutaryl-CoA <=> 7-Methyl-3-oxo-6-octenoyl-CoA + Acetate (R08090, EC 4.1.3.4). Catalysed by hydroxymethylglutaryl-CoA lyase: Rhom172_2674.
- 7-Methyl-3-oxo-6-octenoyl-CoA <=> 5-Methylhex-4-enoyl-CoA + Acetyl-CoA. 7-Methyl-3-oxo-6-octenoyl-CoA + CoA <=> 5-Methylhex-4-enoyl-CoA + Acetyl-CoA (R08091, EC 2.3.1.16). Catalysed by acetyl-CoA acyltransferase: Rhom172_1078.
- (2E)-5-Methylhexa-2,4-dienoyl-CoA <=> 3-Hydroxy-5-methylhex-4-enoyl-CoA. (2E)-5-Methylhexa-2,4-dienoyl-CoA + H2O <=> 3-Hydroxy-5-methylhex-4-enoyl-CoA (R08093, EC 4.2.1.17). Catalysed by 3-hydroxyacyl-CoA dehydrogenase / enoyl-CoA hydratase / 3-hydroxybutyryl-CoA epimerase: Rhom172_1527.
- 3-Hydroxy-5-methylhex-4-enoyl-CoA <=> 5-Methyl-3-oxo-4-hexenoyl-CoA. 3-Hydroxy-5-methylhex-4-enoyl-CoA + NAD+ <=> 5-Methyl-3-oxo-4-hexenoyl-CoA + NADH + H+ (R08094, EC 1.1.1.35). Catalysed by 3-hydroxyacyl-CoA dehydrogenase / enoyl-CoA hydratase / 3-hydroxybutyryl-CoA epimerase: Rhom172_1527.
- 5-Methyl-3-oxo-4-hexenoyl-CoA <=> 3-Methylcrotonyl-CoA. 5-Methyl-3-oxo-4-hexenoyl-CoA + CoA <=> 3-Methylcrotonyl-CoA + Acetyl-CoA (R08095, EC 2.3.1.16). Catalysed by acetyl-CoA acyltransferase: Rhom172_1078.
- O-Phospho-L-serine <=> 3-Phosphonooxypyruvate. O-Phospho-L-serine + 2-Oxoglutarate <=> 3-Phosphonooxypyruvate + L-Glutamate (R04173, EC 2.6.1.52). Catalysed by phosphoserine aminotransferase: Rhom172_0701.
- 2,3,4,5-Tetrahydrodipicolinate <=> (2S,4S)-4-Hydroxy-2,3,4,5-tetrahydrodipicolinate. 2,3,4,5-Tetrahydrodipicolinate + NAD+ + H2O <=> (2S,4S)-4-Hydroxy-2,3,4,5-tetrahydrodipicolinate + NADH + H+ (R04198, EC 1.17.1.8). Catalysed by 4-hydroxy-tetrahydrodipicolinate reductase: Rhom172_1129.
- 2,3,4,5-Tetrahydrodipicolinate <=> (2S,4S)-4-Hydroxy-2,3,4,5-tetrahydrodipicolinate. 2,3,4,5-Tetrahydrodipicolinate + NADP+ + H2O <=> (2S,4S)-4-Hydroxy-2,3,4,5-tetrahydrodipicolinate + NADPH + H+ (R04199, EC 1.17.1.8). Catalysed by 4-hydroxy-tetrahydrodipicolinate reductase: Rhom172_1129.
- 2,3,4,5-Tetrahydrodipicolinate <=> N-Succinyl-2-L-amino-6-oxoheptanedioate. Succinyl-CoA + 2,3,4,5-Tetrahydrodipicolinate + H2O <=> CoA + N-Succinyl-2-L-amino-6-oxoheptanedioate (R04365, EC 2.3.1.117). Catalysed by 2,3,4,5-tetrahydropyridine-2,6-dicarboxylate N-succinyltransferase: Rhom172_1126.
- N-Succinyl-LL-2,6-diaminoheptanedioate <=> N-Succinyl-2-L-amino-6-oxoheptanedioate. N-Succinyl-LL-2,6-diaminoheptanedioate + 2-Oxoglutarate <=> N-Succinyl-2-L-amino-6-oxoheptanedioate + L-Glutamate (R04475, EC 2.6.1.17). Catalysed by acetylornithine/N-succinyldiaminopimelate aminotransferase: Rhom172_1919.
- 3-Sulfocatechol <=> 2-Hydroxymuconate. 3-Sulfocatechol + Oxygen + H2O <=> 2-Hydroxymuconate + Sulfite (R07795, EC 1.13.11.2). Catalysed by catechol 2,3-dioxygenase: Rhom172_2382.
- Chloroacetaldehyde <=> Chloroacetic acid. Chloroacetaldehyde + NAD+ + H2O <=> Chloroacetic acid + NADH + H+ (R05286, EC 1.2.1.3). Catalysed by aldehyde dehydrogenase (NAD+): Rhom172_2061.
- trans-3-Chloro-2-propene-1-ol <=> trans-3-Chloroallyl aldehyde. trans-3-Chloro-2-propene-1-ol + NAD+ <=> trans-3-Chloroallyl aldehyde + NADH + H+ (R05233, EC 1.1.1.1). Catalysed by alcohol dehydrogenase, propanol-preferring: Rhom172_0119.
- trans-3-Chloroallyl aldehyde <=> trans-3-Chloroacrylic acid. trans-3-Chloroallyl aldehyde + H2O <=> trans-3-Chloroacrylic acid + 2 H+ (R05237, EC 1.2.1.3). Catalysed by aldehyde dehydrogenase (NAD+): Rhom172_2061.
- cis-3-Chloro-2-propene-1-ol <=> cis-3-Chloroallyl aldehyde. cis-3-Chloro-2-propene-1-ol + NAD+ <=> cis-3-Chloroallyl aldehyde + NADH + H+ (R05234, EC 1.1.1.1). Catalysed by alcohol dehydrogenase, propanol-preferring: Rhom172_0119.
- cis-3-Chloroallyl aldehyde <=> cis-3-Chloroacrylic acid. cis-3-Chloroallyl aldehyde + H2O <=> cis-3-Chloroacrylic acid + 2 H+ (R05238, EC 1.2.1.3). Catalysed by aldehyde dehydrogenase (NAD+): Rhom172_2061.
- 3-Vinylcatechol <=> 2-Hydroxy-6-oxoocta-2,4,7-trienoate. 3-Vinylcatechol + Oxygen <=> 2-Hydroxy-6-oxoocta-2,4,7-trienoate (R05404, EC 1.13.11.2). Catalysed by catechol 2,3-dioxygenase: Rhom172_2382.
- Benzoylacetyl-CoA <=> Benzoyl-CoA. Benzoylacetyl-CoA + CoA <=> Benzoyl-CoA + Acetyl-CoA (R05506, EC 2.3.1.16). Catalysed by acetyl-CoA acyltransferase: Rhom172_1078.
- 4-Chlorocatechol <=> 5-Chloro-2-hydroxymuconic semialdehyde. 4-Chlorocatechol + Oxygen <=> 5-Chloro-2-hydroxymuconic semialdehyde (R05406, EC 1.13.11.2). Catalysed by catechol 2,3-dioxygenase: Rhom172_2382.
- D-Mannonate <=> 2-Dehydro-3-deoxy-D-gluconate. D-Mannonate <=> 2-Dehydro-3-deoxy-D-gluconate + H2O (R05606, EC 4.2.1.8). Catalysed by mannonate dehydratase: Rhom172_2278.
- Ferulate <=> Feruloyl-CoA. Ferulate + CoA + ATP <=> Feruloyl-CoA + Products of ATP breakdown (R05744, EC 6.2.1.34). Catalysed by trans-feruloyl-CoA synthase: Rhom172_2447.
- 1-Hydroxymethylnaphthalene <=> 1-Naphthaldehyde. 1-Hydroxymethylnaphthalene + NAD+ <=> 1-Naphthaldehyde + NADH + H+ (R06917, EC 1.1.1.1). Catalysed by alcohol dehydrogenase, propanol-preferring: Rhom172_0119.
- (2-Naphthyl)methanol <=> 2-Naphthaldehyde. (2-Naphthyl)methanol + NAD+ <=> 2-Naphthaldehyde + NADH + H+ (R06927, EC 1.1.1.1). Catalysed by alcohol dehydrogenase, propanol-preferring: Rhom172_0119.
- 2-Phenylacetamide <=> Phenylacetic acid. 2-Phenylacetamide + H2O <=> Phenylacetic acid + Ammonia (R02540, EC 3.5.1.4). Catalysed by amidase: Rhom172_0669.
- Benzamide <=> Benzoate. Benzamide + H2O <=> Benzoate + Ammonia (R05590, EC 3.5.1.4). Catalysed by amidase: Rhom172_0669.
- 2,4-Diamino-6-nitrotoluene <=> 2,4-Diamino-6-hydroxylaminotoluene (R08034, EC 1.2.7.1). Catalysed by pyruvate ferredoxin oxidoreductase alpha subunit: Rhom172_2600; pyruvate ferredoxin oxidoreductase beta subunit: Rhom172_2601; pyruvate ferredoxin oxidoreductase gamma subunit: Rhom172_2599.
- Links (R)-(+)-Citronellal and Citronellate. (R)-(+)-Citronellal + NAD+ + H2O <=> Citronellate + NADH + H+ (R08087, EC 1.2.1.-). Catalysed by citronellol/citronellal dehydrogenase: Rhom172_0671.
- Links (S)-(-)-Citronellal and Citronellate. (S)-(-)-Citronellal + NAD+ + H2O <=> Citronellate + NADH + H+ (R08096, EC 1.2.1.-). Catalysed by citronellol/citronellal dehydrogenase: Rhom172_0671.
- Links beta-Citronellol and (R)-(+)-Citronellal. beta-Citronellol + NAD+ <=> (R)-(+)-Citronellal + NADH + H+ (R10125, EC 1.1.1.-). Catalysed by citronellol/citronellal dehydrogenase: Rhom172_0671.
- Links (-)-Citronellol and (S)-(-)-Citronellal. (-)-Citronellol + NAD+ <=> (S)-(-)-Citronellal + NADH + H+ (R10126, EC 1.1.1.-). Catalysed by citronellol/citronellal dehydrogenase: Rhom172_0671.
- 3,24-Dioxocholest-4-en-26-oyl-CoA <=> 3-Oxochol-4-en-24-oyl-CoA. 3,24-Dioxocholest-4-en-26-oyl-CoA + CoA <=> 3-Oxochol-4-en-24-oyl-CoA + Propanoyl-CoA (R13467, EC 2.3.1.16). Catalysed by acetyl-CoA acyltransferase: Rhom172_1078.
- 3,22-Dioxochol-4-en-24-oyl-CoA <=> 3-Oxopregnene-20-carboxyl-CoA. 3,22-Dioxochol-4-en-24-oyl-CoA + CoA <=> 3-Oxopregnene-20-carboxyl-CoA + Acetyl-CoA (R13471, EC 2.3.1.16). Catalysed by acetyl-CoA acyltransferase: Rhom172_1078.
- 3-[(3aS,4S,5R,7aS)-5-Hydroxy-7a-methyl-1-oxooctahydro-1H-inden-4-yl]-3-oxopropanoyl-CoA <=> (3aS,4S,5R,7aS)-5-Hydroxy-7a-methyl-1-oxooctahydro-1H-indene-4-carboxyl-CoA + Acetyl-CoA. 3-[(3aS,4S,5R,7aS)-5-Hydroxy-7a-methyl-1-oxooctahydro-1H-inden-4-yl]-3-oxopropanoyl-CoA + CoA <=> (3aS,4S,5R,7aS)-5-Hydroxy-7a-methyl-1-oxooctahydro-1H-indene-4-carboxyl-CoA + Acetyl-CoA (R13479, EC 2.3.1.16). Catalysed by acetyl-CoA acyltransferase: Rhom172_1078.
- 9-Carboxy-6-methyl-3,7-dioxononanoyl-CoA <=> 7-Carboxy-4-methyl-5-oxoheptanoyl-CoA. 9-Carboxy-6-methyl-3,7-dioxononanoyl-CoA + CoA <=> 7-Carboxy-4-methyl-5-oxoheptanoyl-CoA + Acetyl-CoA (R13483, EC 2.3.1.16). Catalysed by acetyl-CoA acyltransferase: Rhom172_1078.

[Other genes on the map]
- Rhom172_0675: Alpha-methylacyl-CoA racemase [K01796; EC 5.1.99.4]
- Rhom172_2301: Cupin 2 conserved barrel domain protein [K01815; EC 5.3.1.17]
- Rhom172_2746: Cupin 2 conserved barrel domain protein [K26933; EC 4.2.99.25]

[Modules complete in this genome]
- Pentose phosphate pathway (Pentose phosphate cycle) (M00004)
- Pentose phosphate pathway, oxidative phase, glucose-6P => ribulose-5P (M00006)
- Pentose phosphate pathway, non-oxidative phase, fructose-6P => ribose-5P (M00007)
- CAM (Crassulacean acid metabolism), dark (M00168)
- Methylcitrate cycle (M00982)
